Lactobacillus jensenii IM3 (Tjmoutinho/Lactobacillus): Alanine, aspartate and glutamate metabolism
Organism: Lactobacillus jensenii IM3
7 reactions and 6 genes.
The model file names no subsystems; reactions are grouped by the subsystem or pathway that their identifiers have in BiGG, VMH, KEGG or MetaCyc, so a group may be only a fragment of its pathway.

1. Succinate-semialdehyde:NADP+ oxidoreductase (rxn00509_c), EC 1.2.1.16, 1.2.1.79
   H2O + NADP + 4-Oxobutanoate -> NADPH + Succinate + 2 H+  (cytosol)
   Genes: 1434657_._3_._peg_._23

2. L-Aspartate:ammonia ligase (AMP-forming) (rxn00340_c), EC 6.3.1.1, 6.3.5.4
   ATP + NH3 + L-Aspartate -> PPi + AMP + 2 H+ + L-Asparagine  (cytosol)
   Genes: 1434657_._3_._peg_._1464

3. Succinate-semialdehyde:NAD+ oxidoreductase (rxn00508_c), EC 1.2.1.16, 1.2.1.24
   H2O + NAD + 4-Oxobutanoate -> NADH + Succinate + 2 H+  (cytosol)
   Genes: 1434657_._3_._peg_._23

4. Carbon-dioxide:ammonia ligase (ADP-forming,carbamate-phosphorylating) (rxn00113_c), EC 6.3.4.16, 6.3.4.16-
   H2O + 2 ATP + CO2 + NH3 <-> 2 ADP + Phosphate + 3 H+ + Carbamoylphosphate  (cytosol)
   Genes: 1434657_._3_._peg_._501

5. L-Aspartate:2-oxoglutarate aminotransferase (rxn00260_c), EC 2.6.1.1
   2-Oxoglutarate + L-Aspartate <-> L-Glutamate + Oxaloacetate  (cytosol)
   Genes: 1434657_._3_._peg_._368

6. L-Glutamate:ammonia ligase (ADP-forming) (rxn00187_c), EC 6.3.1.2
   ATP + NH3 + L-Glutamate -> ADP + Phosphate + L-Glutamine + H+  (cytosol)
   Genes: 1434657_._3_._peg_._278

7. L-aspartate:L-glutamine amido-ligase (AMP-forming) (rxn00416_c), EC 6.3.5.4
   H2O + ATP + L-Aspartate + L-Glutamine -> PPi + AMP + L-Glutamate + 2 H+ + L-Asparagine  (cytosol)
   Genes: 1434657_._3_._peg_._1267

Genes: 1434657_._3_._peg_._23, 1434657_._3_._peg_._1267, 1434657_._3_._peg_._1464, 1434657_._3_._peg_._278, 1434657_._3_._peg_._501, 1434657_._3_._peg_._368